One subsystem of EMBL GEMs Sphingobium amiense NBRC 102518, a genome-scale metabolic model of Sphingobium amiense NBRC 102518: 4 reactions and 3 genes.
The model file names no subsystems; reactions are grouped by the subsystem or pathway that their identifiers have in BiGG, VMH, KEGG or MetaCyc, so a group may be only a fragment of its pathway.

reaction | equation | compartment | EC | gene rule | PMID
3-hydroxyacyl-CoA dehydratase (3-hydroxyisobutyryl-CoA) (mitochondria) | H2O + 2-Methylprop-2-enoyl-CoA => (S)-3-Hydroxyisobutyryl-CoA | cytosol | 4.2.1.17 | - | -
2 Methylprop 2 enoyl CoA  2 Methylbut 2 enoyl CoA | H2O + Trans-2-Methylbut-2-enoyl-CoA <=> (S)-3-Hydroxy-2-methylbutyryl-CoA | cytosol | 4.2.1.17 | WP_066699706.1 or WP_083952401.1 | -
3 hydroxyacyl CoA dehydrogenase  2 Methylacetoacetyl CoA | Nicotinamide adenine dinucleotide + (S)-3-Hydroxy-2-methylbutyryl-CoA <=> H+ + Nicotinamide adenine dinucleotide - reduced + 2-Methyl-3-acetoacetyl-CoA | cytosol | 1.1.1.35 | - | -
2-Methylacetyl-CoA thiolase | Coenzyme A + 2-Methyl-3-acetoacetyl-CoA => Acetyl-CoA + Propanoyl-CoA | cytosol | 2.3.1.9 | WP_066700932.1 | -

Subsystem: Valine, leucine and isoleucine degradation